AGORA2 Staphylococcus aureus subsp aureus M876: NAD metabolism
Organism: Staphylococcus aureus subsp aureus M876
10 reactions and 8 genes.

reaction | equation | compartment | EC | gene rule | PMID
NADK: NAD Kinase | ATP + NAD+ → ADP + H+ + NADP+ | cytosol | 2.7.1.23 | SAEG_RS11315 | -
NADK2: NAD kinase (dTTP) | dTTP + NAD+ → dTDP + H+ + NADP+ | cytosol | 2.7.1.23 | SAEG_RS11315 | -
PNP: Purine-Nucleoside Phosphorylase | phosphate + N-Ribosylnicotinamide ⇌ H+ + Nicotinamide + alpha-D-Ribose 1-phosphate | cytosol | 2.4.2.-, 2.4.2.1 | SAEG_RS07535 or SAEG_RS17350 | -
NNAM: nicotinamidase | H2O + Nicotinamide → Nicotinate + Ammonium | cytosol | 3.5.1.19 | SAEG_RS16360 | -
NAPRT: NAPRTase | H+ + Nicotinate + 5-Phospho-alpha-D-ribose 1-diphosphate → Nicotinate D-ribonucleotide + Diphosphate | cytosol | 2.4.2.11 | SAEG_RS16335 | -
NNATr: Nicotinate-Nucleotide Adenylyltransferase | ATP + H+ + Nicotinate D-ribonucleotide → Deamino-NAD+ + Diphosphate | cytosol | 2.7.7.1, 2.7.7.18 | 585158.3.2112.peg | -
NADS1: NAD synthase (nh3) | ATP + Deamino-NAD+ + Ammonium → AMP + H+ + NAD+ + Diphosphate | cytosol | 6.3.1.5, 6.3.5.1 | 585158.3.2457.peg | -
NNDMBRT: Nicotinate-nucleotide dimethylbenzimidazole phosphoribosyltransferase | 5,6-Dimethylbenzimidazole + Nicotinate D-ribonucleotide → N1-(5-Phospho-alpha-D-ribosyl)-5,6-dimethylbenzimidazole + H+ + Nicotinate | cytosol | 2.4.2.21 | - | -
NP1_r: nucleotide phosphatase | H+ + Nicotinate + alpha-D-Ribose 1-phosphate ⇌ Nicotinate D-ribonucleoside + phosphate | cytosol | 2.4.2.1 | SAEG_RS07535 or SAEG_RS17350 | -
NT5C: Nicotinate D-Ribonucleotide Phosphohydrolase | H2O + Nicotinate D-ribonucleotide → Nicotinate D-ribonucleoside + phosphate | cytosol | 3.1.3.-, 3.1.3.5 | SAEG_RS07275 | -